Transport, periplasmatic in Escherichia coli TW00353 (part 3 of 5)
Subsystem of AGORA2 Escherichia coli TW00353, a genome-scale metabolic model of Escherichia coli TW00353, version 2.01. It holds 1140 reactions.

449. Etravarine Dihydroxylated (M4, M5, M6) diffusion extracellular to periplasm
   Etravarine Dihydroxylated (M4, M5, M6) [extracellular space] <-> Etravarine Dihydroxylated (M4, M5, M6) [periplasm]

450. Dihydroxyvoriconazole Glucuronide diffusion extracellular to periplasm
   Dihydroxyvoriconazole Glucuronide [extracellular space] <-> Dihydroxyvoriconazole Glucuronide [periplasm]

451. Glucuronate transport in via proton symport Dihydroxyvoriconazole Glucuronide, periplasmatic
   Dihydroxyvoriconazole Glucuronide [periplasm] + H+ [periplasm] -> Dihydroxyvoriconazole Glucuronide [cytosol] + H+ [cytosol]

452. beta-glucuronidase reaction product export Dihydroxyvoriconazole, periplasmatic
   Dihydroxyvoriconazole [cytosol] -> Dihydroxyvoriconazole [periplasm]

453. Dihydroxyvoriconazole diffusion extracellular to periplasm
   Dihydroxyvoriconazole [extracellular space] <-> Dihydroxyvoriconazole [periplasm]

454. 2-deoxy-D-ribose diffusion extracellular to periplasm
   2-deoxy-D-ribose [extracellular space] <-> 2-deoxy-D-ribose [periplasm]

455. Deoxyribose transport via ABC system, periplasmatic
   ATP [cytosol] + 2-deoxy-D-ribose [periplasm] + H2O [cytosol] -> ADP [cytosol] + 2-deoxy-D-ribose [cytosol] + H+ [cytosol] + phosphate [cytosol]

456. Deoxyuridine diffusion extracellular to periplasm
   Deoxyuridine [extracellular space] <-> Deoxyuridine [periplasm]

457. deoxyuridine transport in via proton symport, periplasmatic
   Deoxyuridine [periplasm] + H+ [periplasm] -> Deoxyuridine [cytosol] + H+ [cytosol]

458. Dextrorphan O-Glucuronide diffusion extracellular to periplasm
   Dextrorphan O-Glucuronide [extracellular space] <-> Dextrorphan O-Glucuronide [periplasm]

459. Glucuronate transport in via proton symport Dextrorphan O-Glucuronide, periplasmatic
   Dextrorphan O-Glucuronide [periplasm] + H+ [periplasm] -> Dextrorphan O-Glucuronide [cytosol] + H+ [cytosol]

460. beta-glucuronidase reaction product export Dextrorphan, periplasmatic
   Dextrorphan [cytosol] -> Dextrorphan [periplasm]

461. Dextrorphan diffusion extracellular to periplasm
   Dextrorphan [extracellular space] <-> Dextrorphan [periplasm]

462. Efavirenz Glucuronide diffusion extracellular to periplasm
   Efavirenz Glucuronide [extracellular space] <-> Efavirenz Glucuronide [periplasm]

463. Glucuronate transport in via proton symport Efavirenz Glucuronide, periplasmatic
   Efavirenz Glucuronide [periplasm] + H+ [periplasm] -> Efavirenz Glucuronide [cytosol] + H+ [cytosol]

464. beta-glucuronidase reaction product export Efavirenz, periplasmatic
   Efavirenz [cytosol] -> Efavirenz [periplasm]

465. Efavirenz diffusion extracellular to periplasm
   Efavirenz [extracellular space] <-> Efavirenz [periplasm]

466. Eltrombopag Glucuronide (M2) diffusion extracellular to periplasm
   Eltrombopag Glucuronide (M2) [extracellular space] <-> Eltrombopag Glucuronide (M2) [periplasm]

467. Glucuronate transport in via proton symport Eltrombopag Glucuronide (M2), periplasmatic
   Eltrombopag Glucuronide (M2) [periplasm] + H+ [periplasm] -> Eltrombopag Glucuronide (M2) [cytosol] + H+ [cytosol]

468. Eltrombopag M3 (Glucuronide Conjugate) diffusion extracellular to periplasm
   Eltrombopag M3 (Glucuronide Conjugate) [extracellular space] <-> Eltrombopag M3 (Glucuronide Conjugate) [periplasm]

469. Glucuronate transport in via proton symport Eltrombopag M3 (Glucuronide Conjugate), periplasmatic
   Eltrombopag M3 (Glucuronide Conjugate) [periplasm] + H+ [periplasm] -> Eltrombopag M3 (Glucuronide Conjugate) [cytosol] + H+ [cytosol]

470. Eltrombopag M4 (Glucuronide Conjugate) diffusion extracellular to periplasm
   Eltrombopag M4 (Glucuronide Conjugate) [extracellular space] <-> Eltrombopag M4 (Glucuronide Conjugate) [periplasm]

471. Glucuronate transport in via proton symport Eltrombopag M4 (Glucuronide Conjugate), periplasmatic
   Eltrombopag M4 (Glucuronide Conjugate) [periplasm] + H+ [periplasm] -> Eltrombopag M4 (Glucuronide Conjugate) [cytosol] + H+ [cytosol]

472. beta-glucuronidase reaction product export Eltrombopag, periplasmatic
   Eltrombopag [cytosol] -> Eltrombopag [periplasm]

473. Eltrombopag diffusion extracellular to periplasm
   Eltrombopag [extracellular space] <-> Eltrombopag [periplasm]

474. 17beta-estradiol 3-glucosiduronic acid diffusion extracellular to periplasm
   17beta-estradiol 3-glucosiduronic acid [extracellular space] <-> 17beta-estradiol 3-glucosiduronic acid [periplasm]

475. Glucuronate transport in via proton symport estradiol-17-glucuronide, periplasmatic
   17beta-estradiol 3-glucosiduronic acid [periplasm] + H+ [periplasm] -> 17beta-estradiol 3-glucosiduronic acid [cytosol] + H+ [cytosol]

476. beta-glucuronidase reaction product export estradiol, periplasmatic
   Estradiol c [cytosol] -> Estradiol c [periplasm]

477. estradiol diffusion extracellular to periplasm
   Estradiol c [extracellular space] <-> Estradiol c [periplasm]

478. 16-Glucuronide-estriol diffusion extracellular to periplasm
   16-Glucuronide-estriol [extracellular space] <-> 16-Glucuronide-estriol [periplasm]

479. Glucuronate transport in via proton symport estriol-16-glucuronide, periplasmatic
   16-Glucuronide-estriol [periplasm] + H+ [periplasm] -> 16-Glucuronide-estriol [cytosol] + H+ [cytosol]

480. beta-glucuronidase reaction product export estriol, periplasmatic
   Estriol c [cytosol] -> Estriol c [periplasm]

481. estriol diffusion extracellular to periplasm
   Estriol c [extracellular space] <-> Estriol c [periplasm]

482. estrone 3-glucosiduronic acid diffusion extracellular to periplasm
   estrone 3-glucosiduronic acid [extracellular space] <-> estrone 3-glucosiduronic acid [periplasm]

483. Glucuronate transport in via proton symport Estrone-3-glucuronide, periplasmatic
   estrone 3-glucosiduronic acid [periplasm] + H+ [periplasm] -> estrone 3-glucosiduronic acid [cytosol] + H+ [cytosol]

484. estrone diffusion extracellular to periplasm
   Estrone cytosol [extracellular space] <-> Estrone cytosol [periplasm]

485. beta-glucuronidase reaction product export estrone, periplasmatic
   Estrone cytosol [cytosol] -> Estrone cytosol [periplasm]

486. etha[c] diffusion extracellular to periplasm
   Ethanolamine [extracellular space] <-> Ethanolamine [periplasm]

487. Ethanolamine transport in via proton symport, periplasmatic
   Ethanolamine [periplasm] + H+ [periplasm] -> Ethanolamine [cytosol] + H+ [cytosol]

488. ethanesulfonate diffusion extracellular to periplasm
   ethanesulfonate [extracellular space] <-> ethanesulfonate [periplasm]

489. ethanesulfonate transport via ABC system, periplasmatic
   ATP [cytosol] + ethanesulfonate [periplasm] + H2O [cytosol] -> ADP [cytosol] + ethanesulfonate [cytosol] + H+ [cytosol] + phosphate [cytosol]

490. ethanol diffusion extracellular to periplasm
   Ethanol [extracellular space] <-> Ethanol [periplasm]

491. ethanol reversible transport via proton symport, periplasmatic
   Ethanol [periplasm] + H+ [periplasm] <-> Ethanol [cytosol] + H+ [cytosol]

492. Ezetimibe Glucuronide diffusion extracellular to periplasm
   Ezetimibe Glucuronide [extracellular space] <-> Ezetimibe Glucuronide [periplasm]

493. Glucuronate transport in via proton symport Ezetimibe Glucuronide, periplasmatic
   Ezetimibe Glucuronide [periplasm] + H+ [periplasm] -> Ezetimibe Glucuronide [cytosol] + H+ [cytosol]

494. beta-glucuronidase reaction product export Ezetimibe, periplasmatic
   Ezetimibe [cytosol] -> Ezetimibe [periplasm]

495. Ezetimibe diffusion extracellular to periplasm
   Ezetimibe [extracellular space] <-> Ezetimibe [periplasm]

496. formaldehyde diffusion extracellular to periplasm
   formaldehyde [extracellular space] <-> formaldehyde [periplasm]

497. Free Diffusion, periplasmatic
   formaldehyde [periplasm] <-> formaldehyde [cytosol]

498. 5-Fluorocytosine diffusion extracellular to periplasm
   5-Fluorocytosine [extracellular space] <-> 5-Fluorocytosine [periplasm]

499. 5-fluorocytosine transport via Faciliated Diffusion, periplasmatic
   5-Fluorocytosine [periplasm] <-> 5-Fluorocytosine [cytosol]

500. Fe2+ diffusion extracellular to periplasm
   Fe2+ [extracellular space] <-> Fe2+ [periplasm]

501. iron (II) transport via ABC system, periplasmatic
   ATP [cytosol] + Fe2+ [periplasm] + H2O [cytosol] -> ADP [cytosol] + Fe2+ [cytosol] + H+ [cytosol] + phosphate [cytosol]

502. Fe3+ diffusion extracellular to periplasm
   Fe3+ [extracellular space] <-> Fe3+ [periplasm]

503. iron (III) transport via ABC system, periplasmatic, EC 3.6.3.30
   ATP [cytosol] + Fe3+ [periplasm] + H2O [cytosol] -> ADP [cytosol] + Fe3+ [cytosol] + H+ [cytosol] + phosphate [cytosol]

504. iron III transport, periplasmatic
   Fe3+ [periplasm] -> Fe3+ [cytosol]

505. Ferrichrome diffusion extracellular to periplasm
   Ferrichrome [extracellular space] <-> Ferrichrome [periplasm]

506. Ferrichrome transport via ABC module, periplasmatic, EC 3.6.3.34
   ATP [cytosol] + Ferrichrome [periplasm] + H2O [cytosol] -> ADP [cytosol] + Ferrichrome [cytosol] + H+ [cytosol] + phosphate [cytosol]

507. Folate secretion, periplasmatic
   Folate [cytosol] -> Folate [periplasm]

508. Folate diffusion extracellular to periplasm
   Folate [extracellular space] <-> Folate [periplasm]

509. Formate diffusion extracellular to periplasm
   Formate [extracellular space] <-> Formate [periplasm]

510. formate transport in via proton symport, periplasmatic
   Formate [periplasm] + H+ [periplasm] <-> Formate [cytosol] + H+ [cytosol]

511. D-Fructuronate diffusion extracellular to periplasm
   D-Fructuronate [extracellular space] <-> D-Fructuronate [periplasm]

512. D-fructuronate transport via proton symport, reversible, periplasmatic
   D-Fructuronate [periplasm] + H+ [periplasm] <-> D-Fructuronate [cytosol] + H+ [cytosol]

513. D-Fructose diffusion extracellular to periplasm
   D-Fructose [extracellular space] <-> D-Fructose [periplasm]

514. D-fructose transport via PEP:Pyr PTS, periplasmatic
   D-Fructose [periplasm] + Phosphoenolpyruvate [cytosol] -> D-Fructose 1-phosphate [cytosol] + Pyruvate [cytosol]

515. L-Fucose 1-phosphate diffusion extracellular to periplasm
   L-Fucose 1-phosphate [extracellular space] <-> L-Fucose 1-phosphate [periplasm]

516. Fucose 1-phosphate transport via phosphate antiport, periplasmatic
   L-Fucose 1-phosphate [periplasm] + 2 phosphate [cytosol] <-> L-Fucose 1-phosphate [cytosol] + 2 phosphate [periplasm]

517. Fumarate diffusion extracellular to periplasm
   Fumarate [extracellular space] <-> Fumarate [periplasm]

518. Fumarate transport via proton symport (2 H), periplasmatic
   Fumarate [periplasm] + 2 H+ [periplasm] -> Fumarate [cytosol] + 2 H+ [cytosol]

519. Fumarate transport via diffusion, periplasmatic
   Fumarate [cytosol] <-> Fumarate [periplasm]

520. fumarate irreversible transport via symport, periplasmatic
   Fumarate [periplasm] + H+ [periplasm] -> Fumarate [cytosol] + H+ [cytosol]

521. fluvstatin-glucuronide diffusion extracellular to periplasm
   fluvstatin-glucuronide [extracellular space] <-> fluvstatin-glucuronide [periplasm]

522. Glucuronate transport in via proton symport fluvstatin-glucuronide, periplasmatic
   fluvstatin-glucuronide [periplasm] + H+ [periplasm] -> fluvstatin-glucuronide [cytosol] + H+ [cytosol]

523. des-isopropyl-dihydro-fluvastatin-tetranor-glucuronide diffusion extracellular to periplasm
   des-isopropyl-dihydro-fluvastatin-tetranor-glucuronide [extracellular space] <-> des-isopropyl-dihydro-fluvastatin-tetranor-glucuronide [periplasm]

524. Glucuronate transport in via proton symport des-isopropyl-dihydro-fluvastatin-tetranor-glucuronide, periplasmatic
   des-isopropyl-dihydro-fluvastatin-tetranor-glucuronide [periplasm] + H+ [periplasm] -> des-isopropyl-dihydro-fluvastatin-tetranor-glucuronide [cytosol] + H+ [cytosol]

525. beta-glucuronidase reaction product export des-isopropyl-dihydro-fluvastatin-tetranor, periplasmatic
   des-isopropyl-dihydro-fluvastatin-tetranor [cytosol] -> des-isopropyl-dihydro-fluvastatin-tetranor [periplasm]

526. des-isopropyl-dihydro-fluvastatin-tetranor diffusion extracellular to periplasm
   des-isopropyl-dihydro-fluvastatin-tetranor [extracellular space] <-> des-isopropyl-dihydro-fluvastatin-tetranor [periplasm]

527. beta-glucuronidase reaction product export fluvastatin, periplasmatic
   fluvastatin [cytosol] -> fluvastatin [periplasm]

528. fluvastatin diffusion extracellular to periplasm
   fluvastatin [extracellular space] <-> fluvastatin [periplasm]

529. D-Glucose 6-phosphate diffusion extracellular to periplasm
   D-Glucose 6-phosphate [extracellular space] <-> D-Glucose 6-phosphate [periplasm]

530. Glucose-6-phosphate transport via phosphate antiport, periplasmatic
   D-Glucose 6-phosphate [periplasm] + 2 phosphate [cytosol] -> D-Glucose 6-phosphate [cytosol] + 2 phosphate [periplasm]

531. D-Galactonate diffusion extracellular to periplasm
   D-Galactonate [extracellular space] <-> D-Galactonate [periplasm]

532. D-galactonate transport via proton symport, reversible, periplasmatic
   D-Galactonate [periplasm] + H+ [periplasm] <-> D-Galactonate [cytosol] + H+ [cytosol]

533. D-Galactarate diffusion extracellular to periplasm
   D-Galactarate [extracellular space] <-> D-Galactarate [periplasm]

534. galactarate transport in via proton symport, periplasmatic
   D-Galactarate [periplasm] + H+ [periplasm] <-> D-Galactarate [cytosol] + H+ [cytosol]

535. galactitol diffusion extracellular to periplasm
   galactitol [extracellular space] <-> galactitol [periplasm]

536. Galactitol transport via PEP:Pyr PTS, periplasmatic
   galactitol [periplasm] + Phosphoenolpyruvate [cytosol] -> Galactitol 1-phosphate [cytosol] + Pyruvate [cytosol]

537. galacturonate transport in via proton symport, periplasmatic
   D-Galacturonate [cytosol] + H+ [cytosol] <-> D-Galacturonate [periplasm] + H+ [periplasm]

538. D-Galacturonate diffusion extracellular to periplasm
   D-Galacturonate [extracellular space] <-> D-Galacturonate [periplasm]

539. D-Galactose diffusion extracellular to periplasm
   D-Galactose [extracellular space] <-> D-Galactose [periplasm]

540. D-galactose transport via ABC system, periplasmatic, EC 3.6.3.17
   ATP [cytosol] + D-Galactose [periplasm] + H2O [cytosol] -> ADP [cytosol] + D-Galactose [cytosol] + H+ [cytosol] + phosphate [cytosol]

541. Galactose Transport (Uniport), periplasmatic
   D-Galactose [periplasm] <-> D-Galactose [cytosol]

542. D-Galactose Transport via Proton Symport, periplasmatic
   D-Galactose [periplasm] + 2 H+ [periplasm] -> D-Galactose [cytosol] + 2 H+ [cytosol]

543. D-Glucosamine diffusion extracellular to periplasm
   D-Glucosamine [extracellular space] <-> D-Glucosamine [periplasm]

544. D-glucosamine transport via PEP:Pyr PTS, periplasmatic
   D-Glucosamine [periplasm] + Phosphoenolpyruvate [cytosol] -> D-Glucosamine 6-phosphate [cytosol] + Pyruvate [cytosol]

545. gamma-butyrobetaine transport, periplasmatic
   gamma-butyrobetaine [cytosol] -> gamma-butyrobetaine [periplasm]

546. glucuronide-conjugate of 3-methoxy-acetaminophen diffusion extracellular to periplasm
   glucuronide-conjugate of 3-methoxy-acetaminophen [extracellular space] <-> glucuronide-conjugate of 3-methoxy-acetaminophen [periplasm]

547. Glucuronate transport in via proton symport glucuronide-conjugate of 3-methoxy-acetaminophen, periplasmatic
   glucuronide-conjugate of 3-methoxy-acetaminophen [periplasm] + H+ [periplasm] -> glucuronide-conjugate of 3-methoxy-acetaminophen [cytosol] + H+ [cytosol]

548. D-gluconate diffusion extracellular to periplasm
   D-gluconate [extracellular space] <-> D-gluconate [periplasm]

549. D-gluconate transport via proton symport, reversible, periplasmatic
   D-gluconate [periplasm] + H+ [periplasm] <-> D-gluconate [cytosol] + H+ [cytosol]

550. D-glucarate(2-) diffusion extracellular to periplasm
   D-glucarate(2-) [extracellular space] <-> D-glucarate(2-) [periplasm]

551. glucarate transport in via proton symport, periplasmatic
   D-glucarate(2-) [periplasm] + H+ [periplasm] <-> D-glucarate(2-) [cytosol] + H+ [cytosol]

552. D-glucuronate diffusion extracellular to periplasm
   D-glucuronate [extracellular space] <-> D-glucuronate [periplasm]

553. glucuronate transport in via proton symport, periplasmatic
   D-glucuronate [periplasm] + H+ [periplasm] <-> D-glucuronate [cytosol] + H+ [cytosol]

554. D-glucose diffusion extracellular to periplasm
   D-glucose [extracellular space] <-> D-glucose [periplasm]

555. D-glucose transport via ABC system, periplasmatic, EC 3.6.3.17
   ATP [cytosol] + D-glucose [periplasm] + H2O [cytosol] -> ADP [cytosol] + D-glucose [cytosol] + H+ [cytosol] + phosphate [cytosol]

556. D-glucose transport via PEP:Pyr PTS, periplasmatic
   D-glucose [periplasm] + Phosphoenolpyruvate [cytosol] -> D-Glucose 6-phosphate [cytosol] + Pyruvate [cytosol]

557. L-glutamine diffusion extracellular to periplasm
   L-glutamine [extracellular space] <-> L-glutamine [periplasm]

558. L-glutamine transport via ABC system, periplasmatic, EC 3.6.3.21
   ATP [cytosol] + L-glutamine [periplasm] + H2O [cytosol] -> ADP [cytosol] + L-glutamine [cytosol] + H+ [cytosol] + phosphate [cytosol]

559. L-glutamine reversible transport via proton symport, periplasmatic
   L-glutamine [periplasm] + H+ [periplasm] <-> L-glutamine [cytosol] + H+ [cytosol]

560. Galantamine Glucuronide diffusion extracellular to periplasm
   Galantamine Glucuronide [extracellular space] <-> Galantamine Glucuronide [periplasm]

561. Glucuronate transport in via proton symport Galantamine Glucuronide, periplasmatic
   Galantamine Glucuronide [periplasm] + H+ [periplasm] -> Galantamine Glucuronide [cytosol] + H+ [cytosol]

562. beta-glucuronidase reaction product export Galantamine, periplasmatic
   Galantamine [cytosol] -> Galantamine [periplasm]

563. Galantamine diffusion extracellular to periplasm
   Galantamine [extracellular space] <-> Galantamine [periplasm]

564. L-glutamate diffusion extracellular to periplasm
   L-glutamate [extracellular space] <-> L-glutamate [periplasm]

565. L-glutamate transport via ABC system, periplasmatic, EC 3.6.3.21
   ATP [cytosol] + L-glutamate [periplasm] + H2O [cytosol] -> ADP [cytosol] + L-glutamate [cytosol] + H+ [cytosol] + phosphate [cytosol]

566. L-glutamate transport in via proton symport, periplasmatic
   L-glutamate [periplasm] + H+ [periplasm] -> L-glutamate [cytosol] + H+ [cytosol]

567. Major Facilitator (Mfs) Tcdb:2.A.18.6.3, periplasmatic
   L-glutamate [periplasm] + Sodium [periplasm] -> L-glutamate [cytosol] + Sodium [cytosol]

568. Glycyl-L-asparagine diffusion extracellular to periplasm
   Glycyl-L-asparagine [extracellular space] <-> Glycyl-L-asparagine [periplasm]

569. Glycyl-L-asparagine transport via ABC system, periplasmatic
   ATP [cytosol] + Glycyl-L-asparagine [periplasm] + H2O [cytosol] -> ADP [cytosol] + Glycyl-L-asparagine [cytosol] + H+ [cytosol] + phosphate [cytosol]

570. Glycyl-L-aspartate diffusion extracellular to periplasm
   Glycyl-L-aspartate [extracellular space] <-> Glycyl-L-aspartate [periplasm]

571. Glycyl-L-aspartate transport via ABC system, periplasmatic
   ATP [cytosol] + Glycyl-L-aspartate [periplasm] + H2O [cytosol] -> ADP [cytosol] + Glycyl-L-aspartate [cytosol] + H+ [cytosol] + phosphate [cytosol]

572. glycine betaine diffusion extracellular to periplasm
   glycine betaine [extracellular space] <-> glycine betaine [periplasm]

573. Glycine betaine transport via ABC system, periplasmatic
   ATP [cytosol] + glycine betaine [periplasm] + H2O [cytosol] -> ADP [cytosol] + glycine betaine [cytosol] + H+ [cytosol] + phosphate [cytosol]

574. Glycine betaine transport via proton symport, reversible, periplasmatic
   glycine betaine [periplasm] + H+ [periplasm] <-> glycine betaine [cytosol] + H+ [cytosol]

575. Glycerol 3-phosphate diffusion extracellular to periplasm
   Glycerol 3-phosphate [extracellular space] <-> Glycerol 3-phosphate [periplasm]

576. sn-Glycerol 3-phosphate transport via ABC system, periplasmatic, EC 3.6.3.20
   ATP [cytosol] + Glycerol 3-phosphate [periplasm] + H2O [cytosol] -> ADP [cytosol] + Glycerol 3-phosphate [cytosol] + H+ [cytosol] + phosphate [cytosol]

577. glycerol-3-phosphate transport in via proton symport irreversible, periplasmatic
   Glycerol 3-phosphate [periplasm] + H+ [periplasm] -> Glycerol 3-phosphate [cytosol] + H+ [cytosol]

578. Gly-Cys diffusion extracellular to periplasm
   Gly-Cys [extracellular space] <-> Gly-Cys [periplasm]

579. Gly-Cys ABC transporter, periplasmatic
   ATP [cytosol] + Gly-Cys [periplasm] + H2O [cytosol] -> ADP [cytosol] + Gly-Cys [cytosol] + H+ [cytosol] + phosphate [cytosol]

580. Glycerol diffusion extracellular to periplasm
   Glycerol [extracellular space] <-> Glycerol [periplasm]

581. Glycerol Transport via Channel, periplasmatic
   Glycerol [cytosol] <-> Glycerol [periplasm]

582. Glycyl-L-glutamine diffusion extracellular to periplasm
   Glycyl-L-glutamine [extracellular space] <-> Glycyl-L-glutamine [periplasm]

583. Glycyl-L-glutamine transport via ABC system, periplasmatic
   ATP [cytosol] + Glycyl-L-glutamine [periplasm] + H2O [cytosol] -> ADP [cytosol] + Glycyl-L-glutamine [cytosol] + H+ [cytosol] + phosphate [cytosol]

584. Glycyl-L-glutamate diffusion extracellular to periplasm
   Glycyl-L-glutamate [extracellular space] <-> Glycyl-L-glutamate [periplasm]

585. Glycyl-L-glutamate transport via ABC system, periplasmatic
   ATP [cytosol] + Glycyl-L-glutamate [periplasm] + H2O [cytosol] -> ADP [cytosol] + Glycyl-L-glutamate [cytosol] + H+ [cytosol] + phosphate [cytosol]

586. Glycylleucine diffusion extracellular to periplasm
   Glycylleucine [extracellular space] <-> Glycylleucine [periplasm]

587. Transport of Glycylleucine by the Apical Pept1 Amino Acid Transporters, periplasmatic
   Glycylleucine [periplasm] + H+ [periplasm] -> Glycylleucine [cytosol] + H+ [cytosol]

588. Glycyl-L-methionine diffusion extracellular to periplasm
   Glycyl-L-methionine [extracellular space] <-> Glycyl-L-methionine [periplasm]

589. Glycyl-L-methionine transport via ABC system, periplasmatic
   ATP [cytosol] + Glycyl-L-methionine [periplasm] + H2O [cytosol] -> ADP [cytosol] + Glycyl-L-methionine [cytosol] + H+ [cytosol] + phosphate [cytosol]

590. Glycylphenylalanine diffusion extracellular to periplasm
   Glycylphenylalanine [extracellular space] <-> Glycylphenylalanine [periplasm]

591. Glycyl-L-phenylalanine transport via ABC system, periplasmatic
   ATP [cytosol] + Glycylphenylalanine [periplasm] + H2O [cytosol] -> ADP [cytosol] + Glycylphenylalanine [cytosol] + H+ [cytosol] + phosphate [cytosol]

592. Glycylproline diffusion extracellular to periplasm
   Glycylproline [extracellular space] <-> Glycylproline [periplasm]

593. Glycyl-L-proline transport via ABC system, periplasmatic
   ATP [cytosol] + Glycylproline [periplasm] + H2O [cytosol] -> ADP [cytosol] + Glycylproline [cytosol] + H+ [cytosol] + phosphate [cytosol]

594. Glycyl-L-tyrosine diffusion extracellular to periplasm
   Glycyl-L-tyrosine [extracellular space] <-> Glycyl-L-tyrosine [periplasm]

595. Glycyl-L-tyrosine transport via ABC system, periplasmatic
   ATP [cytosol] + Glycyl-L-tyrosine [periplasm] + H2O [cytosol] -> ADP [cytosol] + Glycyl-L-tyrosine [cytosol] + H+ [cytosol] + phosphate [cytosol]

596. Glycine diffusion extracellular to periplasm
   Glycine [extracellular space] <-> Glycine [periplasm]

597. Glycine Reversible Transport via Proton Symport, periplasmatic
   Glycine [periplasm] + H+ [periplasm] <-> Glycine [cytosol] + H+ [cytosol]

598. Gemfibrozil 1-O-Beta-Glucuronide diffusion extracellular to periplasm
   Gemfibrozil 1-O-Beta-Glucuronide [extracellular space] <-> Gemfibrozil 1-O-Beta-Glucuronide [periplasm]

599. Glucuronate transport in via proton symport Gemfibrozil 1-O-Beta-Glucuronide, periplasmatic
   Gemfibrozil 1-O-Beta-Glucuronide [periplasm] + H+ [periplasm] -> Gemfibrozil 1-O-Beta-Glucuronide [cytosol] + H+ [cytosol]

600. M3 Glucuronide diffusion extracellular to periplasm
   M3 Glucuronide [extracellular space] <-> M3 Glucuronide [periplasm]

601. Glucuronate transport in via proton symport M3 Glucuronide, periplasmatic
   M3 Glucuronide [periplasm] + H+ [periplasm] -> M3 Glucuronide [cytosol] + H+ [cytosol]

602. beta-glucuronidase reaction product export Gemfibrozil M3 (Benzoic Acid Metabolite), periplasmatic
   Gemfibrozil M3 (Benzoic Acid Metabolite) [cytosol] -> Gemfibrozil M3 (Benzoic Acid Metabolite) [periplasm]

603. Gemfibrozil M3 (Benzoic Acid Metabolite) diffusion extracellular to periplasm
   Gemfibrozil M3 (Benzoic Acid Metabolite) [extracellular space] <-> Gemfibrozil M3 (Benzoic Acid Metabolite) [periplasm]

604. M2 Glucuronide diffusion extracellular to periplasm
   M2 Glucuronide [extracellular space] <-> M2 Glucuronide [periplasm]

605. Glucuronate transport in via proton symport M2 Glucuronide, periplasmatic
   M2 Glucuronide [periplasm] + H+ [periplasm] -> M2 Glucuronide [cytosol] + H+ [cytosol]

606. beta-glucuronidase reaction product export Gemfibrozil M2 (Benzyl Alcohol Metabolite), periplasmatic
   Gemfibrozil M2 (Benzyl Alcohol Metabolite) [cytosol] -> Gemfibrozil M2 (Benzyl Alcohol Metabolite) [periplasm]

607. Gemfibrozil M2 (Benzyl Alcohol Metabolite) diffusion extracellular to periplasm
   Gemfibrozil M2 (Benzyl Alcohol Metabolite) [extracellular space] <-> Gemfibrozil M2 (Benzyl Alcohol Metabolite) [periplasm]

608. M1 Glucuronide diffusion extracellular to periplasm
   M1 Glucuronide [extracellular space] <-> M1 Glucuronide [periplasm]

609. Glucuronate transport in via proton symport M1 Glucuronide, periplasmatic
   M1 Glucuronide [periplasm] + H+ [periplasm] -> M1 Glucuronide [cytosol] + H+ [cytosol]

610. beta-glucuronidase reaction product export Gemfibrozil M1 (4-Ring Hydroxylated Metabolite), periplasmatic
   Gemfibrozil M1 (4-Ring Hydroxylated Metabolite) [cytosol] -> Gemfibrozil M1 (4-Ring Hydroxylated Metabolite) [periplasm]

611. Gemfibrozil M1 (4-Ring Hydroxylated Metabolite) diffusion extracellular to periplasm
   Gemfibrozil M1 (4-Ring Hydroxylated Metabolite) [extracellular space] <-> Gemfibrozil M1 (4-Ring Hydroxylated Metabolite) [periplasm]

612. beta-glucuronidase reaction product export Gemfibrozil, periplasmatic
   Gemfibrozil [cytosol] -> Gemfibrozil [periplasm]

613. Gemfibrozil diffusion extracellular to periplasm
   Gemfibrozil [extracellular space] <-> Gemfibrozil [periplasm]

614. Guanosine diffusion extracellular to periplasm
   Guanosine [extracellular space] <-> Guanosine [periplasm]

615. Guanosine Transport in via Proton Symport Reversible, periplasmatic
   Guanosine [periplasm] + H+ [periplasm] <-> Guanosine [cytosol] + H+ [cytosol]

616. glucuronide-thiomethyl-acetaminophen conjugate diffusion extracellular to periplasm
   glucuronide-thiomethyl-acetaminophen conjugate [extracellular space] <-> glucuronide-thiomethyl-acetaminophen conjugate [periplasm]

617. Glucuronate transport in via proton symport glucuronide-thiomethyl-acetaminophen conjugate, periplasmatic
   glucuronide-thiomethyl-acetaminophen conjugate [periplasm] + H+ [periplasm] -> glucuronide-thiomethyl-acetaminophen conjugate [cytosol] + H+ [cytosol]

618. Water diffusion extracellular to periplasm
   H2O [extracellular space] <-> H2O [periplasm]

619. H2O Transport via Diffusion, periplasmatic
   H2O [periplasm] <-> H2O [cytosol]

620. hydrogen transport, periplasmatic
   Hydrogen [cytosol] <-> Hydrogen [periplasm]

621. Hydrogen diffusion extracellular to periplasm
   Hydrogen [extracellular space] <-> Hydrogen [periplasm]

622. Hexadecanoate (n-C16:0) diffusion extracellular to periplasm
   Hexadecanoate (n-C16:0) [extracellular space] <-> Hexadecanoate (n-C16:0) [periplasm]

623. Hexadecanoate transport via proton symport, periplasmatic
   H+ [periplasm] + Hexadecanoate (n-C16:0) [periplasm] -> H+ [cytosol] + Hexadecanoate (n-C16:0) [cytosol]

624. hexanesulfonate diffusion extracellular to periplasm
   hexanesulfonate [extracellular space] <-> hexanesulfonate [periplasm]

625. hexanesulfonate transport via ABC system, periplasmatic
   ATP [cytosol] + H2O [cytosol] + hexanesulfonate [periplasm] -> ADP [cytosol] + H+ [cytosol] + hexanesulfonate [cytosol] + phosphate [cytosol]

626. Mercury (Hg+2) ABC transporter, periplasmatic
   ATP [cytosol] + H2O [cytosol] + Hg2+ [cytosol] -> ADP [cytosol] + H+ [cytosol] + Hg2+ [periplasm] + phosphate [cytosol]

627. Hg2+ diffusion extracellular to periplasm
   Hg2+ [extracellular space] <-> Hg2+ [periplasm]

628. L-histidine diffusion extracellular to periplasm
   L-histidine [extracellular space] <-> L-histidine [periplasm]

629. Transport of L-Histidine by Y+ Transporter, periplasmatic
   L-histidine [cytosol] <-> L-histidine [periplasm]

630. L-histidine transport via ABC system, periplasmatic, EC 3.6.3.21
   ATP [cytosol] + H2O [cytosol] + L-histidine [periplasm] -> ADP [cytosol] + H+ [cytosol] + L-histidine [cytosol] + phosphate [cytosol]

631. L histidine transport in via proton symport, periplasmatic
   H+ [periplasm] + L-histidine [periplasm] -> H+ [cytosol] + L-histidine [cytosol]

632. Hesperetin 3,7-Diglucuronide diffusion extracellular to periplasm
   Hesperetin 3,7-Diglucuronide [extracellular space] <-> Hesperetin 3,7-Diglucuronide [periplasm]

633. Glucuronate transport in via proton symport Hesperetin 3 7-Diglucuronide, periplasmatic
   H+ [periplasm] + Hesperetin 3,7-Diglucuronide [periplasm] -> H+ [cytosol] + Hesperetin 3,7-Diglucuronide [cytosol]

634. Hesperetin 3-O-Glucuronide 7-Sulfate diffusion extracellular to periplasm
   Hesperetin 3-O-Glucuronide 7-Sulfate [extracellular space] <-> Hesperetin 3-O-Glucuronide 7-Sulfate [periplasm]

635. Glucuronate transport in via proton symport Hesperetin 3-O-Glucuronide 7-Sulfate, periplasmatic
   H+ [periplasm] + Hesperetin 3-O-Glucuronide 7-Sulfate [periplasm] -> H+ [cytosol] + Hesperetin 3-O-Glucuronide 7-Sulfate [cytosol]

636. Hesperetin 3-O-Glucuronide (Aglycone Of Hesperidin) diffusion extracellular to periplasm
   Hesperetin 3-O-Glucuronide (Aglycone Of Hesperidin) [extracellular space] <-> Hesperetin 3-O-Glucuronide (Aglycone Of Hesperidin) [periplasm]

637. Glucuronate transport in via proton symport Hesperetin 3-O-Glucuronide (Aglycone Of Hesperidin), periplasmatic
   H+ [periplasm] + Hesperetin 3-O-Glucuronide (Aglycone Of Hesperidin) [periplasm] -> H+ [cytosol] + Hesperetin 3-O-Glucuronide (Aglycone Of Hesperidin) [cytosol]

638. beta-glucuronidase reaction product export Hesperetin 3-O-Glucuronide (Aglycone Of Hesperidin), periplasmatic
   Hesperetin 3-O-Glucuronide (Aglycone Of Hesperidin) [cytosol] -> Hesperetin 3-O-Glucuronide (Aglycone Of Hesperidin) [periplasm]

639. beta-glucuronidase reaction product export Hesperetin 3-O-Sulfate, periplasmatic
   Hesperetin 3-O-Sulfate [cytosol] -> Hesperetin 3-O-Sulfate [periplasm]

640. Hesperetin 3-O-Sulfate diffusion extracellular to periplasm
   Hesperetin 3-O-Sulfate [extracellular space] <-> Hesperetin 3-O-Sulfate [periplasm]

641. Hesperetin 7-O-Glucuronide 3-Sulfate diffusion extracellular to periplasm
   Hesperetin 7-O-Glucuronide 3-Sulfate [extracellular space] <-> Hesperetin 7-O-Glucuronide 3-Sulfate [periplasm]

642. Glucuronate transport in via proton symport Hesperetin 7-O-Glucuronide 3-Sulfate, periplasmatic
   H+ [periplasm] + Hesperetin 7-O-Glucuronide 3-Sulfate [periplasm] -> H+ [cytosol] + Hesperetin 7-O-Glucuronide 3-Sulfate [cytosol]

643. Hesperetin 7-O-Glucuronide (Aglycone Of Hesperidin) diffusion extracellular to periplasm
   Hesperetin 7-O-Glucuronide (Aglycone Of Hesperidin) [extracellular space] <-> Hesperetin 7-O-Glucuronide (Aglycone Of Hesperidin) [periplasm]

644. Glucuronate transport in via proton symport Hesperetin 7-O-Glucuronide (Aglycone Of Hesperidin), periplasmatic
   H+ [periplasm] + Hesperetin 7-O-Glucuronide (Aglycone Of Hesperidin) [periplasm] -> H+ [cytosol] + Hesperetin 7-O-Glucuronide (Aglycone Of Hesperidin) [cytosol]

645. beta-glucuronidase reaction product export Hesperetin 7-O-Glucuronide (Aglycone Of Hesperidin), periplasmatic
   Hesperetin 7-O-Glucuronide (Aglycone Of Hesperidin) [cytosol] -> Hesperetin 7-O-Glucuronide (Aglycone Of Hesperidin) [periplasm]

646. beta-glucuronidase reaction product export Hesperetin 7-O-Sulfate, periplasmatic
   Hesperetin 7-O-Sulfate [cytosol] -> Hesperetin 7-O-Sulfate [periplasm]

647. Hesperetin 7-O-Sulfate diffusion extracellular to periplasm
   Hesperetin 7-O-Sulfate [extracellular space] <-> Hesperetin 7-O-Sulfate [periplasm]

648. beta-glucuronidase reaction product export Hesperetin, periplasmatic
   Hesperetin [cytosol] -> Hesperetin [periplasm]

649. Hesperetin diffusion extracellular to periplasm
   Hesperetin [extracellular space] <-> Hesperetin [periplasm]

650. Hypoxanthine diffusion extracellular to periplasm
   Hypoxanthine [extracellular space] <-> Hypoxanthine [periplasm]

651. Hypoxanthine transport irreversible, periplasmatic
   Hypoxanthine [periplasm] -> Hypoxanthine [cytosol]

652. proton diffusion extracellular to periplasm
   H+ [extracellular space] <-> H+ [periplasm]

653. ibuprofen acyl glucuronide diffusion extracellular to periplasm
   ibuprofen acyl glucuronide [extracellular space] <-> ibuprofen acyl glucuronide [periplasm]

654. Glucuronate transport in via proton symport ibuprofen acyl glucuronide, periplasmatic
   H+ [periplasm] + ibuprofen acyl glucuronide [periplasm] -> H+ [cytosol] + ibuprofen acyl glucuronide [cytosol]

655. beta-glucuronidase reaction product export ibuprofen-S, periplasmatic
   ibuprofen-S [cytosol] -> ibuprofen-S [periplasm]

656. ibuprofen-S diffusion extracellular to periplasm
   ibuprofen-S [extracellular space] <-> ibuprofen-S [periplasm]

657. L-Idonate diffusion extracellular to periplasm
   L-Idonate [extracellular space] <-> L-Idonate [periplasm]

658. L-idonate transport via proton symport, reversible, periplasmatic, EC 3.6.3
   H+ [periplasm] + L-Idonate [periplasm] <-> H+ [cytosol] + L-Idonate [cytosol]

659. L-isoleucine diffusion extracellular to periplasm
   L-isoleucine [extracellular space] <-> L-isoleucine [periplasm]

660. L-isoleucine transport via ABC system, periplasmatic
   ATP [cytosol] + H2O [cytosol] + L-isoleucine [periplasm] -> ADP [cytosol] + H+ [cytosol] + L-isoleucine [cytosol] + phosphate [cytosol]

661. L-isoleucine reversible transport via proton symport, periplasmatic
   H+ [periplasm] + L-isoleucine [periplasm] <-> H+ [cytosol] + L-isoleucine [cytosol]

662. Indomethacin Glucuronide diffusion extracellular to periplasm
   Indomethacin Glucuronide [extracellular space] <-> Indomethacin Glucuronide [periplasm]

663. Glucuronate transport in via proton symport Indomethacin Glucuronide, periplasmatic
   H+ [periplasm] + Indomethacin Glucuronide [periplasm] -> H+ [cytosol] + Indomethacin Glucuronide [cytosol]

664. beta-glucuronidase reaction product export Indomethacin, periplasmatic
   Indomethacin [cytosol] -> Indomethacin [periplasm]

665. Indomethacin diffusion extracellular to periplasm
   Indomethacin [extracellular space] <-> Indomethacin [periplasm]

666. indole-3-acetate diffusion extracellular to periplasm
   indole-3-acetate [extracellular space] <-> indole-3-acetate [periplasm]

667. Indole-3-acetate transport in via proton symport reversible, periplasmatic
   H+ [periplasm] + indole-3-acetate [periplasm] <-> H+ [cytosol] + indole-3-acetate [cytosol]

668. Indole diffusion extracellular to periplasm
   Indole [extracellular space] <-> Indole [periplasm]

669. Indole transport via proton symport, reversible, periplasmatic
   H+ [periplasm] + Indole [periplasm] <-> H+ [cytosol] + Indole [cytosol]

670. Inosine diffusion extracellular to periplasm
   Inosine [extracellular space] <-> Inosine [periplasm]

671. Inosine Transport in via Proton Symport, Reversible, periplasmatic
   H+ [periplasm] + Inosine [periplasm] <-> H+ [cytosol] + Inosine [cytosol]

672. Indanyl Glucuronide M1 diffusion extracellular to periplasm
   Indanyl Glucuronide M1 [extracellular space] <-> Indanyl Glucuronide M1 [periplasm]

673. Glucuronate transport in via proton symport Indanyl Glucuronide M1, periplasmatic
   H+ [periplasm] + Indanyl Glucuronide M1 [periplasm] -> H+ [cytosol] + Indanyl Glucuronide M1 [cytosol]

674. beta-glucuronidase reaction product export Indinavir, periplasmatic
   Indinavir [cytosol] -> Indinavir [periplasm]

675. Indinavir diffusion extracellular to periplasm
   Indinavir [extracellular space] <-> Indinavir [periplasm]

676. Isethionic acid diffusion extracellular to periplasm
   Isethionic acid [extracellular space] <-> Isethionic acid [periplasm]

677. isethionate transport via ABC system, periplasmatic
   ATP [cytosol] + H2O [cytosol] + Isethionic acid [periplasm] -> ADP [cytosol] + H+ [cytosol] + Isethionic acid [cytosol] + phosphate [cytosol]

678. Isoniazid diffusion extracellular to periplasm
   Isoniazid [extracellular space] <-> Isoniazid [periplasm]

679. Isoniazid permease, periplasmatic
   Isoniazid [periplasm] <-> Isoniazid [cytosol]

680. Isosorbide 5-Mononitrate 2-Beta-D-Glucuronide diffusion extracellular to periplasm
   Isosorbide 5-Mononitrate 2-Beta-D-Glucuronide [extracellular space] <-> Isosorbide 5-Mononitrate 2-Beta-D-Glucuronide [periplasm]

681. Glucuronate transport in via proton symport Isosorbide 5-Mononitrate 2-Beta-D-Glucuronide, periplasmatic
   H+ [periplasm] + Isosorbide 5-Mononitrate 2-Beta-D-Glucuronide [periplasm] -> H+ [cytosol] + Isosorbide 5-Mononitrate 2-Beta-D-Glucuronide [cytosol]